A KEGG organism pathway
Organism: Campylobacter fetus subsp. fetus 04/554 (Prokaryotes > Bacteria > Campylobacterota > Campylobacter)
Derived from the reference map by orthology, which does not show that the pathway is active here.

[Interactions and regulation (reference wiring, genes placed by orthology)]
  cmeA binds cmeB.
  The complex of cmeA + cmeB binds sapF.
  lpxA activates KDO2-lipid A.

[Genes]
  eptA (CFF04554_1722): lipidA/FlgG phosphoethanolamine transferase [K03760; EC 2.7.8.43]
  CFF04554_0808: hypothetical protein, putative copper homeostasis protein [K06079]
  amiA (CFF04554_1237): N-acetylmuramoyl-L-alanine amidase [K01448; EC 3.5.1.28]
  CFF04554_0067: hypothetical protein (PDZ domain) [K04771; EC 3.4.21.107]
  htrA (CFF04554_0771): periplasmic heat shock serine protease HtrA, Do family [K04771; EC 3.4.21.107]
  cmeA (CFF04554_0121): multidrug efflux system CmeABC, periplasmic fusion protein CmeA [K03585]
  cmeB (CFF04554_0120): multidrug efflux system CmeABC, inner membrane drug transporter CmeB [K18138]
  sapF (CFF04554_0457): S-layer protein SapF, type I secretion outer membrane protein [K12340]
  lpxA (CFF04554_0313): UDP-N-acetylglucosamine acyltransferase [K00677; EC 2.3.1.129]

Name of this pathway: Cationic antimicrobial peptide (CAMP) resistance - Campylobacter fetus subsp. fetus 04/554
KEGG pathway cft01503
Class: Human Diseases > Drug resistance: antimicrobial
